One subsystem of AGORA2 Escherichia coli 6 0172, a genome-scale metabolic model of Escherichia coli 6 0172, version 2.01: 1140 reactions (part 6 of 6).

- H+ [periplasm] + SCH 57871 Glucuronide [periplasm] → H+ [cytosol] + SCH 57871 Glucuronide [cytosol]. Glucuronate transport in via proton symport SCH 57871 Glucuronide, periplasmatic, no gene assigned.
- SCH 57871 [cytosol] → SCH 57871 [periplasm]. beta-glucuronidase reaction product export SCH 57871, periplasmatic, no gene assigned.
- SCH 57871 [extracellular space] ⇌ SCH 57871 [periplasm]. SCH 57871 diffusion extracellular to periplasm, no gene assigned.
- selenite [extracellular space] ⇌ selenite [periplasm]. selenite diffusion extracellular to periplasm, no gene assigned.
- selenate [extracellular space] ⇌ selenate [periplasm]. selenate diffusion extracellular to periplasm, no gene assigned.
- D-serine [extracellular space] ⇌ D-serine [periplasm]. D-serine diffusion extracellular to periplasm, no gene assigned.
- H+ [periplasm] + D-serine [periplasm] ⇌ H+ [cytosol] + D-serine [cytosol]. d_Serine transport via proton symport, periplasmatic, no gene assigned.
- L-serine [extracellular space] ⇌ L-serine [periplasm]. L-serine diffusion extracellular to periplasm, no gene assigned.
- H+ [periplasm] + L-serine [periplasm] → H+ [cytosol] + L-serine [cytosol]. Major Facilitator (Mfs) Tcdb:2.A.18.8.1, periplasmatic, no gene assigned.
- L-serine [periplasm] ⇌ L-serine [cytosol]. Major Facilitator (Mfs) Tcdb:2.A.1.44.1, periplasmatic, no gene assigned.
- Nw 1689 Acyl Glucuronide [extracellular space] ⇌ Nw 1689 Acyl Glucuronide [periplasm]. Nw 1689 Acyl Glucuronide diffusion extracellular to periplasm, no gene assigned.
- H+ [periplasm] + Nw 1689 Acyl Glucuronide [periplasm] → H+ [cytosol] + Nw 1689 Acyl Glucuronide [cytosol]. Glucuronate transport in via proton symport Nw 1689 Acyl Glucuronide, periplasmatic, no gene assigned.
- Nw 1689 (N-Dealkylated Safinamide) [cytosol] → Nw 1689 (N-Dealkylated Safinamide) [periplasm]. beta-glucuronidase reaction product export Nw 1689 (N-Dealkylated Safinamide), periplasmatic, no gene assigned.
- Nw 1689 (N-Dealkylated Safinamide) [extracellular space] ⇌ Nw 1689 (N-Dealkylated Safinamide) [periplasm]. Nw 1689 (N-Dealkylated Safinamide) diffusion extracellular to periplasm, no gene assigned.
- Sulfathiazole Glucuronide [extracellular space] ⇌ Sulfathiazole Glucuronide [periplasm]. Sulfathiazole Glucuronide diffusion extracellular to periplasm, no gene assigned.
- H+ [periplasm] + Sulfathiazole Glucuronide [periplasm] → H+ [cytosol] + Sulfathiazole Glucuronide [cytosol]. Glucuronate transport in via proton symport Sulfathiazole Glucuronide, periplasmatic, no gene assigned.
- Sulfathiazole [cytosol] → Sulfathiazole [periplasm]. beta-glucuronidase reaction product export Sulfathiazole, periplasmatic, no gene assigned.
- Sulfathiazole [extracellular space] ⇌ Sulfathiazole [periplasm]. Sulfathiazole diffusion extracellular to periplasm, no gene assigned.
- Siroheme [extracellular space] ⇌ Siroheme [periplasm]. Siroheme diffusion extracellular to periplasm, no gene assigned.
- ATP [cytosol] + H2O [cytosol] + Siroheme [periplasm] → ADP [cytosol] + H+ [cytosol] + phosphate [cytosol] + Siroheme [cytosol]. Siroheme transport via ABC system, periplasmatic, no gene assigned.
- simvastatin-acyl-glucuronide [extracellular space] ⇌ simvastatin-acyl-glucuronide [periplasm]. simvastatin-acyl-glucuronide diffusion extracellular to periplasm, no gene assigned.
- H+ [periplasm] + simvastatin-acyl-glucuronide [periplasm] → H+ [cytosol] + simvastatin-acyl-glucuronide [cytosol]. Glucuronate transport in via proton symport simvastatin-acyl-glucuronide, periplasmatic, no gene assigned.
- 2-Sulfamoylacetylphenol Glucuronide [extracellular space] ⇌ 2-Sulfamoylacetylphenol Glucuronide [periplasm]. 2-Sulfamoylacetylphenol Glucuronide diffusion extracellular to periplasm, no gene assigned.
- H+ [periplasm] + 2-Sulfamoylacetylphenol Glucuronide [periplasm] → H+ [cytosol] + 2-Sulfamoylacetylphenol Glucuronide [cytosol]. Glucuronate transport in via proton symport 2-Sulfamoylacetylphenol Glucuronide, periplasmatic, no gene assigned.
- 2-Sulfamoylacetylphenol [cytosol] → 2-Sulfamoylacetylphenol [periplasm]. beta-glucuronidase reaction product export 2-Sulfamoylacetylphenol, periplasmatic, no gene assigned.
- 2-Sulfamoylacetylphenol [extracellular space] ⇌ 2-Sulfamoylacetylphenol [periplasm]. 2-Sulfamoylacetylphenol diffusion extracellular to periplasm, no gene assigned.
- simvastatin dihydroxy acid form [cytosol] → simvastatin dihydroxy acid form [periplasm]. beta-glucuronidase reaction product export simvastatin dihydroxy acid form, periplasmatic, no gene assigned.
- simvastatin dihydroxy acid form [extracellular space] ⇌ simvastatin dihydroxy acid form [periplasm]. simvastatin dihydroxy acid form diffusion extracellular to periplasm, no gene assigned.
- SN38 glucuronide [extracellular space] ⇌ SN38 glucuronide [periplasm]. SN38 glucuronide diffusion extracellular to periplasm, no gene assigned.
- H+ [periplasm] + SN38 glucuronide [periplasm] → H+ [cytosol] + SN38 glucuronide [cytosol]. Glucuronate transport in via proton symport SN38 glucuronide, periplasmatic, no gene assigned.
- SN-38 [cytosol] → SN-38 [periplasm]. beta-glucuronidase reaction product export SN-38 (active metabolite of irinotecan), periplasmatic, no gene assigned.
- SN-38 [extracellular space] ⇌ SN-38 [periplasm]. SN-38 diffusion extracellular to periplasm, no gene assigned.
- sulfate [extracellular space] ⇌ sulfate [periplasm]. sulfate diffusion extracellular to periplasm, no gene assigned.
- H+ [periplasm] + sulfate [periplasm] ⇌ H+ [cytosol] + sulfate [cytosol]. sulfate transport in via proton symport, periplasmatic, no gene assigned.
- ATP [cytosol] + H2O [cytosol] + sulfate [periplasm] → ADP [cytosol] + H+ [cytosol] + phosphate [cytosol] + sulfate [cytosol]. sulfate transport via ABC system, periplasmatic (EC 3.6.3.25), no gene assigned.
- Spermidine [extracellular space] ⇌ Spermidine [periplasm]. Spermidine diffusion extracellular to periplasm, no gene assigned.
- ATP [cytosol] + H2O [cytosol] + Spermidine [periplasm] → ADP [cytosol] + H+ [cytosol] + phosphate [cytosol] + Spermidine [cytosol]. spermidine transport via ABC system, periplasmatic (EC 3.6.3.31), no gene assigned.
- Sulfinpyrazone Glucuronide [extracellular space] ⇌ Sulfinpyrazone Glucuronide [periplasm]. Sulfinpyrazone Glucuronide diffusion extracellular to periplasm, no gene assigned.
- H+ [periplasm] + Sulfinpyrazone Glucuronide [periplasm] → H+ [cytosol] + Sulfinpyrazone Glucuronide [cytosol]. Glucuronate transport in via proton symport Sulfinpyrazone Glucuronide, periplasmatic, no gene assigned.
- Sulfinpyrazone Sulfone Glucuronide [extracellular space] ⇌ Sulfinpyrazone Sulfone Glucuronide [periplasm]. Sulfinpyrazone Sulfone Glucuronide diffusion extracellular to periplasm, no gene assigned.
- H+ [periplasm] + Sulfinpyrazone Sulfone Glucuronide [periplasm] → H+ [cytosol] + Sulfinpyrazone Sulfone Glucuronide [cytosol]. Glucuronate transport in via proton symport Sulfinpyrazone Sulfone Glucuronide, periplasmatic, no gene assigned.
- Sulfinpyrazone Sulfone [cytosol] → Sulfinpyrazone Sulfone [periplasm]. beta-glucuronidase reaction product export Sulfinpyrazone Sulfone, periplasmatic, no gene assigned.
- Sulfinpyrazone Sulfone [extracellular space] ⇌ Sulfinpyrazone Sulfone [periplasm]. Sulfinpyrazone Sulfone diffusion extracellular to periplasm, no gene assigned.
- Sulfinpyrazone [cytosol] → Sulfinpyrazone [periplasm]. beta-glucuronidase reaction product export Sulfinpyrazone, periplasmatic, no gene assigned.
- Sulfinpyrazone [extracellular space] ⇌ Sulfinpyrazone [periplasm]. Sulfinpyrazone diffusion extracellular to periplasm, no gene assigned.
- Sitagliptin M3 (Ether Glucuronide Conjugate Of A Hydroxylated Derivative) [extracellular space] ⇌ Sitagliptin M3 (Ether Glucuronide Conjugate Of A Hydroxylated Derivative) [periplasm]. Sitagliptin M3 (Ether Glucuronide Conjugate Of A Hydroxylated Derivative) diffusion extracellular to periplasm, no gene assigned.
- H+ [periplasm] + Sitagliptin M3 (Ether Glucuronide Conjugate Of A Hydroxylated Derivative) [periplasm] → H+ [cytosol] + Sitagliptin M3 (Ether Glucuronide Conjugate Of A Hydroxylated Derivative) [cytosol]. Glucuronate transport in via proton symport Sitagliptin M3 (Ether Glucuronide Conjugate Of A Hydroxylated Derivative), periplasm... <Preview truncated at 128 characters>, no gene assigned.
- Sitagliptin M4 (N-Carbomyl Glucuronide Conjugate) [extracellular space] ⇌ Sitagliptin M4 (N-Carbomyl Glucuronide Conjugate) [periplasm]. Sitagliptin M4 (N-Carbomyl Glucuronide Conjugate) diffusion extracellular to periplasm, no gene assigned.
- H+ [periplasm] + Sitagliptin M4 (N-Carbomyl Glucuronide Conjugate) [periplasm] → H+ [cytosol] + Sitagliptin M4 (N-Carbomyl Glucuronide Conjugate) [cytosol]. Glucuronate transport in via proton symport Sitagliptin M4 (N-Carbomyl Glucuronide Conjugate), periplasmatic, no gene assigned.
- Sitagliptin [cytosol] → Sitagliptin [periplasm]. beta-glucuronidase reaction product export Sitagliptin, periplasmatic, no gene assigned.
- Sitagliptin [extracellular space] ⇌ Sitagliptin [periplasm]. Sitagliptin diffusion extracellular to periplasm, no gene assigned.
- Sucrose [extracellular space] ⇌ Sucrose [periplasm]. Sucrose diffusion extracellular to periplasm, no gene assigned.
- Phosphoenolpyruvate [cytosol] + Sucrose [periplasm] → Pyruvate [cytosol] + Sucrose 6-phosphate [cytosol]. sucrose transport via PEP:Pyr PTS, periplasmatic, no gene assigned.
- sulfoacetate [extracellular space] ⇌ sulfoacetate [periplasm]. sulfoacetate diffusion extracellular to periplasm, no gene assigned.
- ATP [cytosol] + H2O [cytosol] + sulfoacetate [periplasm] → ADP [cytosol] + H+ [cytosol] + phosphate [cytosol] + sulfoacetate [cytosol]. sulfoacetate transport via ABC system, periplasmatic, no gene assigned.
- S-4-Hydroxywarfarin Glucuronate [extracellular space] ⇌ S-4-Hydroxywarfarin Glucuronate [periplasm]. S-4-Hydroxywarfarin Glucuronate diffusion extracellular to periplasm, no gene assigned.
- S-4-Hydroxywarfarin Glucuronate [periplasm] + H+ [periplasm] → S-4-Hydroxywarfarin Glucuronate [cytosol] + H+ [cytosol]. Glucuronate transport in via proton symport S-4-Hydroxywarfarin Glucuronate, periplasmatic, no gene assigned.
- S-4-Hydroxywarfarin [cytosol] → S-4-Hydroxywarfarin [periplasm]. beta-glucuronidase reaction product export S-4-Hydroxywarfarin, periplasmatic, no gene assigned.
- S-4-Hydroxywarfarin [extracellular space] ⇌ S-4-Hydroxywarfarin [periplasm]. S-4-Hydroxywarfarin diffusion extracellular to periplasm, no gene assigned.
- S-6-Hydroxywarfarin Glucuronate [extracellular space] ⇌ S-6-Hydroxywarfarin Glucuronate [periplasm]. S-6-Hydroxywarfarin Glucuronate diffusion extracellular to periplasm, no gene assigned.
- S-6-Hydroxywarfarin Glucuronate [periplasm] + H+ [periplasm] → S-6-Hydroxywarfarin Glucuronate [cytosol] + H+ [cytosol]. Glucuronate transport in via proton symport S-6-Hydroxywarfarin Glucuronate, periplasmatic, no gene assigned.
- S-6-Hydroxywarfarin [cytosol] → S-6-Hydroxywarfarin [periplasm]. beta-glucuronidase reaction product export S-6-Hydroxywarfarin, periplasmatic, no gene assigned.
- S-6-Hydroxywarfarin [extracellular space] ⇌ S-6-Hydroxywarfarin [periplasm]. S-6-Hydroxywarfarin diffusion extracellular to periplasm, no gene assigned.
- D-Tagaturonate [extracellular space] ⇌ D-Tagaturonate [periplasm]. D-Tagaturonate diffusion extracellular to periplasm, no gene assigned.
- ATP [cytosol] + H2O [cytosol] + D-Tagaturonate [periplasm] → ADP [cytosol] + H+ [cytosol] + phosphate [cytosol] + D-Tagaturonate [cytosol]. D-Tagaturonate transport via ABC system, periplasmatic, no gene assigned.
- N-(2-Methyl-3-Chlorophenyl)-Anthranilic Acid [extracellular space] ⇌ N-(2-Methyl-3-Chlorophenyl)-Anthranilic Acid [periplasm]. N-(2-Methyl-3-Chlorophenyl)-Anthranilic Acid diffusion extracellular to periplasm, no gene assigned.
- H+ [periplasm] + N-(2-Methyl-3-Chlorophenyl)-Anthranilic Acid [periplasm] → H+ [cytosol] + N-(2-Methyl-3-Chlorophenyl)-Anthranilic Acid [cytosol]. Glucuronate transport in via proton symport N-(2-Methyl-3-Chlorophenyl)-Anthranilic Acid, periplasmatic, no gene assigned.
- Taurine [extracellular space] ⇌ Taurine [periplasm]. Taurine diffusion extracellular to periplasm, no gene assigned.
- ATP [cytosol] + H2O [cytosol] + Taurine [periplasm] → ADP [cytosol] + H+ [cytosol] + phosphate [cytosol] + Taurine [cytosol]. taurine transport via ABC system, periplasmatic (EC 3.6.3.36), no gene assigned.
- taurocholate [extracellular space] ⇌ taurocholate [periplasm]. Taurocholate diffusion extracellular to periplasm, no gene assigned.
- taurochenodeoxycholate [extracellular space] ⇌ taurochenodeoxycholate [periplasm]. taurochenodeoxycholate diffusion extracellular to periplasm, no gene assigned.
- Taurodeoxycholic acid [extracellular space] ⇌ Taurodeoxycholic acid [periplasm]. Taurodeoxycholic acid diffusion extracellular to periplasm, no gene assigned.
- Troglitazone Glucuronide [extracellular space] ⇌ Troglitazone Glucuronide [periplasm]. Troglitazone Glucuronide diffusion extracellular to periplasm, no gene assigned.
- H+ [periplasm] + Troglitazone Glucuronide [periplasm] → H+ [cytosol] + Troglitazone Glucuronide [cytosol]. Glucuronate transport in via proton symport Troglitazone Glucuronide, periplasmatic, no gene assigned.
- Troglitazone [cytosol] → Troglitazone [periplasm]. beta-glucuronidase reaction product export Troglitazone, periplasmatic, no gene assigned.
- Troglitazone [extracellular space] ⇌ Troglitazone [periplasm]. Troglitazone diffusion extracellular to periplasm, no gene assigned.
- 5,6,7,8-Tetrahydrofolate [cytosol] → 5,6,7,8-Tetrahydrofolate [periplasm]. Tetrahydrofolate secretion, periplasmatic, no gene assigned.
- 5,6,7,8-Tetrahydrofolate [extracellular space] ⇌ 5,6,7,8-Tetrahydrofolate [periplasm]. 5,6,7,8-Tetrahydrofolate diffusion extracellular to periplasm, no gene assigned.
- Thiamin [extracellular space] ⇌ Thiamin [periplasm]. Thiamin diffusion extracellular to periplasm, no gene assigned.
- ATP [cytosol] + H2O [cytosol] + Thiamin [periplasm] → ADP [cytosol] + H+ [cytosol] + phosphate [cytosol] + Thiamin [cytosol]. thiamine transport via ABC system, periplasmatic, no gene assigned.
- Thiamin [cytosol] → Thiamin [periplasm]. Thiamine export via diffusion, periplasmatic, no gene assigned.
- L-threonine [extracellular space] ⇌ L-threonine [periplasm]. L-threonine diffusion extracellular to periplasm, no gene assigned.
- H+ [periplasm] + L-threonine [periplasm] ⇌ H+ [cytosol] + L-threonine [cytosol]. L-threonine reversible transport via proton symport, periplasmatic, no gene assigned.
- thiomethyl-sulphoxide-conjugate-acetaminophen [cytosol] → thiomethyl-sulphoxide-conjugate-acetaminophen [periplasm]. beta-glucuronidase reaction product export thiomethyl-sulphoxide-conjugate-acetaminophen, periplasmatic, no gene assigned.
- thiomethyl-sulphoxide-conjugate-acetaminophen [extracellular space] ⇌ thiomethyl-sulphoxide-conjugate-acetaminophen [periplasm]. thiomethyl-sulphoxide-conjugate-acetaminophen diffusion extracellular to periplasm, no gene assigned.
- Thymidine [extracellular space] ⇌ Thymidine [periplasm]. Thymidine diffusion extracellular to periplasm, no gene assigned.
- H+ [periplasm] + Thymidine [periplasm] ⇌ H+ [cytosol] + Thymidine [cytosol]. Thymidine Transport in via Proton Symport Reversible, periplasmatic, no gene assigned.
- Sodium [periplasm] + Thymidine [periplasm] → Sodium [cytosol] + Thymidine [cytosol]. Thymidine Transport in via Sodium Symport, periplasmatic, no gene assigned.
- Tolfenamic Acid 1A [cytosol] → Tolfenamic Acid 1A [periplasm]. beta-glucuronidase reaction product export Tolfenamic Acid 1A, periplasmatic, no gene assigned.
- Tolfenamic Acid 1A [extracellular space] ⇌ Tolfenamic Acid 1A [periplasm]. Tolfenamic Acid 1A diffusion extracellular to periplasm, no gene assigned.
- Tolfenamic Acid 1B [cytosol] → Tolfenamic Acid 1B [periplasm]. beta-glucuronidase reaction product export Tolfenamic Acid 1B, periplasmatic, no gene assigned.
- Tolfenamic Acid 1B [extracellular space] ⇌ Tolfenamic Acid 1B [periplasm]. Tolfenamic Acid 1B diffusion extracellular to periplasm, no gene assigned.
- Tolfenamic Acid 1X [cytosol] → Tolfenamic Acid 1X [periplasm]. beta-glucuronidase reaction product export Tolfenamic Acid 1X, periplasmatic, no gene assigned.
- Tolfenamic Acid 1X [extracellular space] ⇌ Tolfenamic Acid 1X [periplasm]. Tolfenamic Acid 1X diffusion extracellular to periplasm, no gene assigned.
- Tolfenamic Acid 2A [cytosol] → Tolfenamic Acid 2A [periplasm]. beta-glucuronidase reaction product export Tolfenamic Acid 2A, periplasmatic, no gene assigned.
- Tolfenamic Acid 2A [extracellular space] ⇌ Tolfenamic Acid 2A [periplasm]. Tolfenamic Acid 2A diffusion extracellular to periplasm, no gene assigned.
- Tolfenamic Acid 2 [cytosol] → Tolfenamic Acid 2 [periplasm]. beta-glucuronidase reaction product export Tolfenamic Acid 2, periplasmatic, no gene assigned.
- Tolfenamic Acid 2 [extracellular space] ⇌ Tolfenamic Acid 2 [periplasm]. Tolfenamic Acid 2 diffusion extracellular to periplasm, no gene assigned.
- Tolfenamic Acid 3 [cytosol] → Tolfenamic Acid 3 [periplasm]. beta-glucuronidase reaction product export Tolfenamic Acid 3, periplasmatic, no gene assigned.
- Tolfenamic Acid 3 [extracellular space] ⇌ Tolfenamic Acid 3 [periplasm]. Tolfenamic Acid 3 diffusion extracellular to periplasm, no gene assigned.
- Tolfenamic Acid 4 [cytosol] → Tolfenamic Acid 4 [periplasm]. beta-glucuronidase reaction product export Tolfenamic Acid 4, periplasmatic, no gene assigned.
- Tolfenamic Acid 4 [extracellular space] ⇌ Tolfenamic Acid 4 [periplasm]. Tolfenamic Acid 4 diffusion extracellular to periplasm, no gene assigned.
- N-(2-Hydroxymethyl-3-Chlorophenyl)-Anthranilic Acid [extracellular space] ⇌ N-(2-Hydroxymethyl-3-Chlorophenyl)-Anthranilic Acid [periplasm]. N-(2-Hydroxymethyl-3-Chlorophenyl)-Anthranilic Acid  diffusion extracellular to periplasm, no gene assigned.
- H+ [periplasm] + N-(2-Hydroxymethyl-3-Chlorophenyl)-Anthranilic Acid [periplasm] → H+ [cytosol] + N-(2-Hydroxymethyl-3-Chlorophenyl)-Anthranilic Acid [cytosol]. Glucuronate transport in via proton symport N-(2-Hydroxymethyl-3-Chlorophenyl)-Anthranilic Acid, periplasmatic, no gene assigned.
- N-(2-Hydroxymethyl-3-Chloro-4-Hydroxyphenyl)-Anthranilic Acid [extracellular space] ⇌ N-(2-Hydroxymethyl-3-Chloro-4-Hydroxyphenyl)-Anthranilic Acid [periplasm]. N-(2-Hydroxymethyl-3-Chloro-4-Hydroxyphenyl)-Anthranilic Acid  diffusion extracellular to periplasm, no gene assigned.
- H+ [periplasm] + N-(2-Hydroxymethyl-3-Chloro-4-Hydroxyphenyl)-Anthranilic Acid [periplasm] → H+ [cytosol] + N-(2-Hydroxymethyl-3-Chloro-4-Hydroxyphenyl)-Anthranilic Acid [cytosol]. Glucuronate transport in via proton symport N-(2-Hydroxymethyl-3-Chloro-4-Hydroxyphenyl)-Anthranilic Acid, periplasmatic, no gene assigned.
- N-(2-Formyl-3-Chlorophenyl) Anthranilic Acid [extracellular space] ⇌ N-(2-Formyl-3-Chlorophenyl) Anthranilic Acid [periplasm]. N-(2-Formyl-3-Chlorophenyl) Anthranilic Acid  diffusion extracellular to periplasm, no gene assigned.
- H+ [periplasm] + N-(2-Formyl-3-Chlorophenyl) Anthranilic Acid [periplasm] → H+ [cytosol] + N-(2-Formyl-3-Chlorophenyl) Anthranilic Acid [cytosol]. Glucuronate transport in via proton symport N-(2-Formyl-3-Chlorophenyl) Anthranilic Acid, periplasmatic, no gene assigned.
- Tolfenamic Acid M4A [extracellular space] ⇌ Tolfenamic Acid M4A [periplasm]. Tolfenamic Acid M4A diffusion extracellular to periplasm, no gene assigned.
- H+ [periplasm] + Tolfenamic Acid M4A [periplasm] → H+ [cytosol] + Tolfenamic Acid M4A [cytosol]. Glucuronate transport in via proton symport Tolfenamic Acid M4A, periplasmatic, no gene assigned.
- N-(2-Methyl-3- Chloro-4-Hydroxyphenyl)-Anthranilic Acid [extracellular space] ⇌ N-(2-Methyl-3- Chloro-4-Hydroxyphenyl)-Anthranilic Acid [periplasm]. N-(2-Methyl-3- Chloro-4-Hydroxyphenyl)-Anthranilic Acid  diffusion extracellular to periplasm, no gene assigned.
- H+ [periplasm] + N-(2-Methyl-3- Chloro-4-Hydroxyphenyl)-Anthranilic Acid [periplasm] → H+ [cytosol] + N-(2-Methyl-3- Chloro-4-Hydroxyphenyl)-Anthranilic Acid [cytosol]. Glucuronate transport in via proton symport N-(2-Methyl-3- Chloro-4-Hydroxyphenyl)-Anthranilic Acid, periplasmatic, no gene assigned.
- Tolfenamic Acid M5A [extracellular space] ⇌ Tolfenamic Acid M5A [periplasm]. Tolfenamic Acid M5A diffusion extracellular to periplasm, no gene assigned.
- H+ [periplasm] + Tolfenamic Acid M5A [periplasm] → H+ [cytosol] + Tolfenamic Acid M5A [cytosol]. Glucuronate transport in via proton symport Tolfenamic Acid M5A, periplasmatic, no gene assigned.
- Tolfenamic Acid M5B [extracellular space] ⇌ Tolfenamic Acid M5B [periplasm]. Tolfenamic Acid M5B diffusion extracellular to periplasm, no gene assigned.
- H+ [periplasm] + Tolfenamic Acid M5B [periplasm] → H+ [cytosol] + Tolfenamic Acid M5B [cytosol]. Glucuronate transport in via proton symport Tolfenamic Acid M5B, periplasmatic, no gene assigned.
- N-(2-Methyl-3-Chloro-5-Hydroxyphenyl)-Anthranilic Acid [extracellular space] ⇌ N-(2-Methyl-3-Chloro-5-Hydroxyphenyl)-Anthranilic Acid [periplasm]. N-(2-Methyl-3-Chloro-5-Hydroxyphenyl)-Anthranilic Acid  diffusion extracellular to periplasm, no gene assigned.
- H+ [periplasm] + N-(2-Methyl-3-Chloro-5-Hydroxyphenyl)-Anthranilic Acid [periplasm] → H+ [cytosol] + N-(2-Methyl-3-Chloro-5-Hydroxyphenyl)-Anthranilic Acid [cytosol]. Glucuronate transport in via proton symport N-(2-Methyl-3-Chloro-5-Hydroxyphenyl)-Anthranilic Acid, periplasmatic, no gene assigned.
- N-(2-Methyl-3-Chloro-5-Hydroxyphenyl)-Anthranilic Acid [cytosol] → N-(2-Methyl-3-Chloro-5-Hydroxyphenyl)-Anthranilic Acid [periplasm]. beta-glucuronidase reaction product export N-(2-Methyl-3-Chloro-5-Hydroxyphenyl)-Anthranilic Acid, periplasmatic, no gene assigned.
- N-(2-Carboxy-3-Chlorophenyl)-Anthranilic Acid [extracellular space] ⇌ N-(2-Carboxy-3-Chlorophenyl)-Anthranilic Acid [periplasm]. N-(2-Carboxy-3-Chlorophenyl)-Anthranilic Acid  diffusion extracellular to periplasm, no gene assigned.
- H+ [periplasm] + N-(2-Carboxy-3-Chlorophenyl)-Anthranilic Acid [periplasm] → H+ [cytosol] + N-(2-Carboxy-3-Chlorophenyl)-Anthranilic Acid [cytosol]. Glucuronate transport in via proton symport N-(2-Carboxy-3-Chlorophenyl)-Anthranilic Acid, periplasmatic, no gene assigned.
- N-(2-Methyl-3-Chloro-4-Metoxyphenyl)-Anthranilic Acid [extracellular space] ⇌ N-(2-Methyl-3-Chloro-4-Metoxyphenyl)-Anthranilic Acid [periplasm]. N-(2-Methyl-3-Chloro-4-Metoxyphenyl)-Anthranilic Acid  diffusion extracellular to periplasm, no gene assigned.
- H+ [periplasm] + N-(2-Methyl-3-Chloro-4-Metoxyphenyl)-Anthranilic Acid [periplasm] → H+ [cytosol] + N-(2-Methyl-3-Chloro-4-Metoxyphenyl)-Anthranilic Acid [cytosol]. Glucuronate transport in via proton symport N-(2-Methyl-3-Chloro-4-Metoxyphenyl)-Anthranilic Acid, periplasmatic, no gene assigned.
- Tolfenamic Acid [cytosol] → Tolfenamic Acid [periplasm]. beta-glucuronidase reaction product export Tolfenamic Acid, periplasmatic, no gene assigned.
- Tolfenamic Acid [extracellular space] ⇌ Tolfenamic Acid [periplasm]. Tolfenamic Acid diffusion extracellular to periplasm, no gene assigned.
- Telmisartan Glucuronide [extracellular space] ⇌ Telmisartan Glucuronide [periplasm]. Telmisartan Glucuronide diffusion extracellular to periplasm, no gene assigned.
- H+ [periplasm] + Telmisartan Glucuronide [periplasm] → H+ [cytosol] + Telmisartan Glucuronide [cytosol]. Glucuronate transport in via proton symport Telmisartan Glucuronide, periplasmatic, no gene assigned.
- Telmisartan [cytosol] → Telmisartan [periplasm]. beta-glucuronidase reaction product export Telmisartan, periplasmatic, no gene assigned.
- Telmisartan [extracellular space] ⇌ Telmisartan [periplasm]. Telmisartan diffusion extracellular to periplasm, no gene assigned.
- thiomethyl-conjugate-acetaminophen [cytosol] → thiomethyl-conjugate-acetaminophen [periplasm]. beta-glucuronidase reaction product export thiomethyl-conjugate-acetaminophen, periplasmatic, no gene assigned.
- thiomethyl-conjugate-acetaminophen [extracellular space] ⇌ thiomethyl-conjugate-acetaminophen [periplasm]. thiomethyl-conjugate-acetaminophen diffusion extracellular to periplasm, no gene assigned.
- Trimethylamine N-oxide [extracellular space] ⇌ Trimethylamine N-oxide [periplasm]. Trimethylamine N-oxide diffusion extracellular to periplasm, no gene assigned.
- trimethylamine [extracellular space] ⇌ trimethylamine [periplasm]. trimethylamine diffusion extracellular to periplasm, no gene assigned.
- Tolcapone N-Acetyl Amino Glucuronide [extracellular space] ⇌ Tolcapone N-Acetyl Amino Glucuronide [periplasm]. Tolcapone N-Acetyl Amino Glucuronide diffusion extracellular to periplasm, no gene assigned.
- H+ [periplasm] + Tolcapone N-Acetyl Amino Glucuronide [periplasm] → H+ [cytosol] + Tolcapone N-Acetyl Amino Glucuronide [cytosol]. Glucuronate transport in via proton symport Tolcapone N-Acetyl Amino Glucuronide, periplasmatic, no gene assigned.
- Tolcapone N-Acetyl Amino Metabolite [cytosol] → Tolcapone N-Acetyl Amino Metabolite [periplasm]. beta-glucuronidase reaction product export Tolcapone N-Acetyl Amino Metabolite, periplasmatic, no gene assigned.
- Tolcapone N-Acetyl Amino Metabolite [extracellular space] ⇌ Tolcapone N-Acetyl Amino Metabolite [periplasm]. Tolcapone N-Acetyl Amino Metabolite diffusion extracellular to periplasm, no gene assigned.
- Tolcapone Amine Glucuronide [extracellular space] ⇌ Tolcapone Amine Glucuronide [periplasm]. Tolcapone Amine Glucuronide diffusion extracellular to periplasm, no gene assigned.
- H+ [periplasm] + Tolcapone Amine Glucuronide [periplasm] → H+ [cytosol] + Tolcapone Amine Glucuronide [cytosol]. Glucuronate transport in via proton symport Tolcapone Amine Glucuronide, periplasmatic, no gene assigned.
- Tolcapone Amine Derivative [cytosol] → Tolcapone Amine Derivative [periplasm]. beta-glucuronidase reaction product export Tolcapone Amine Derivative, periplasmatic, no gene assigned.
- Tolcapone Amine Derivative [extracellular space] ⇌ Tolcapone Amine Derivative [periplasm]. Tolcapone Amine Derivative diffusion extracellular to periplasm, no gene assigned.
- Tolcapone 3-Beta-D-Glucuronide [extracellular space] ⇌ Tolcapone 3-Beta-D-Glucuronide [periplasm]. Tolcapone 3-Beta-D-Glucuronide diffusion extracellular to periplasm, no gene assigned.
- H+ [periplasm] + Tolcapone 3-Beta-D-Glucuronide [periplasm] → H+ [cytosol] + Tolcapone 3-Beta-D-Glucuronide [cytosol]. Glucuronate transport in via proton symport Tolcapone 3-Beta-D-Glucuronide, periplasmatic, no gene assigned.
- Tolcapone [cytosol] → Tolcapone [periplasm]. beta-glucuronidase reaction product export Tolcapone?Ñ?è, periplasmatic, no gene assigned.
- Tolcapone [extracellular space] ⇌ Tolcapone [periplasm]. Tolcapone?Ñ?è diffusion extracellular to periplasm, no gene assigned.
- Tempol Hydroxylamine [cytosol] → Tempol Hydroxylamine [periplasm]. beta-glucuronidase reaction product export Tempol Hydroxylamine, periplasmatic, no gene assigned.
- Tempol Hydroxylamine [extracellular space] ⇌ Tempol Hydroxylamine [periplasm]. Tempol Hydroxylamine diffusion extracellular to periplasm, no gene assigned.
- Tempol 1-O-Glucuronide And 4-O-Glucoside [extracellular space] ⇌ Tempol 1-O-Glucuronide And 4-O-Glucoside [periplasm]. Tempol 1-O-Glucuronide And 4-O-Glucoside diffusion extracellular to periplasm, no gene assigned.
- H+ [periplasm] + Tempol 1-O-Glucuronide And 4-O-Glucoside [periplasm] → H+ [cytosol] + Tempol 1-O-Glucuronide And 4-O-Glucoside [cytosol]. Glucuronate transport in via proton symport Tempol 1-O-Glucuronide And 4-O-Glucoside, periplasmatic, no gene assigned.
- Tempol 4-O-Glucuronide [extracellular space] ⇌ Tempol 4-O-Glucuronide [periplasm]. Tempol 4-O-Glucuronide diffusion extracellular to periplasm, no gene assigned.
- H+ [periplasm] + Tempol 4-O-Glucuronide [periplasm] → H+ [cytosol] + Tempol 4-O-Glucuronide [cytosol]. Glucuronate transport in via proton symport Tempol 4-O-Glucuronide, periplasmatic, no gene assigned.
- Tempol 4-O-Glucoside [cytosol] → Tempol 4-O-Glucoside [periplasm]. beta-glucuronidase reaction product export Tempol 4-O-Glucoside, periplasmatic, no gene assigned.
- Tempol 4-O-Glucoside [extracellular space] ⇌ Tempol 4-O-Glucoside [periplasm]. Tempol 4-O-Glucoside diffusion extracellular to periplasm, no gene assigned.
- Trehalose [extracellular space] ⇌ Trehalose [periplasm]. Trehalose diffusion extracellular to periplasm, no gene assigned.
- Phosphoenolpyruvate [cytosol] + Trehalose [periplasm] → Pyruvate [cytosol] + alpha,alpha-Trehalose 6-phosphate [cytosol]. trehalose transport via PEP:Pyr PTS, periplasmatic (EC 2.7.1.69), no gene assigned.
- L-tryptophan [extracellular space] ⇌ L-tryptophan [periplasm]. L-tryptophan diffusion extracellular to periplasm, no gene assigned.
- H+ [periplasm] + L-tryptophan [periplasm] ⇌ H+ [cytosol] + L-tryptophan [cytosol]. L-tryptophan reversible transport via proton symport, periplasmatic, no gene assigned.
- thiomethyl-sulphoxide-acetaminophen-glucuronide [extracellular space] ⇌ thiomethyl-sulphoxide-acetaminophen-glucuronide [periplasm]. thiomethyl-sulphoxide-acetaminophen-glucuronide diffusion extracellular to periplasm, no gene assigned.
- H+ [periplasm] + thiomethyl-sulphoxide-acetaminophen-glucuronide [periplasm] → H+ [cytosol] + thiomethyl-sulphoxide-acetaminophen-glucuronide [cytosol]. Glucuronate transport in via proton symport thiomethyl-sulphoxide-acetaminophen-glucuronide, periplasmatic, no gene assigned.
- thiosulfate(2-) [extracellular space] ⇌ thiosulfate(2-) [periplasm]. thiosulfate(2-) diffusion extracellular to periplasm, no gene assigned.
- ATP [cytosol] + H2O [cytosol] + thiosulfate(2-) [periplasm] → ADP [cytosol] + H+ [cytosol] + phosphate [cytosol] + thiosulfate(2-) [cytosol]. thiosulfate transport via ABC system, periplasmatic (EC 3.6.3.25), no gene assigned.
- tetradecanoate (n-C14:0) [extracellular space] ⇌ tetradecanoate (n-C14:0) [periplasm]. tetradecanoate (n-C14:0) diffusion extracellular to periplasm, no gene assigned.
- H+ [periplasm] + tetradecanoate (n-C14:0) [periplasm] → H+ [cytosol] + tetradecanoate (n-C14:0) [cytosol]. Tetradecanoate transport via proton symport, periplasmatic, no gene assigned.
- L-tyrosine [extracellular space] ⇌ L-tyrosine [periplasm]. L-tyrosine diffusion extracellular to periplasm, no gene assigned.
- H+ [periplasm] + L-tyrosine [periplasm] ⇌ H+ [cytosol] + L-tyrosine [cytosol]. L-tyrosine reversible transport via proton symport, periplasmatic, no gene assigned.
- uracil [extracellular space] ⇌ uracil [periplasm]. uracil diffusion extracellular to periplasm, no gene assigned.
- H+ [periplasm] + uracil [periplasm] → H+ [cytosol] + uracil [cytosol]. uracil transport in via proton symport, periplasmatic, no gene assigned.
- Uridine [extracellular space] ⇌ Uridine [periplasm]. Uridine diffusion extracellular to periplasm, no gene assigned.
- H+ [periplasm] + Uridine [periplasm] ⇌ H+ [cytosol] + Uridine [cytosol]. Uridine Transport in via Proton Symport Reversible, periplasmatic, no gene assigned.
- Sodium [periplasm] + Uridine [periplasm] → Sodium [cytosol] + Uridine [cytosol]. Uridine Transport in via Sodium Symport, periplasmatic, no gene assigned.
- L-valine [extracellular space] ⇌ L-valine [periplasm]. L-valine diffusion extracellular to periplasm, no gene assigned.
- ATP [cytosol] + H2O [cytosol] + L-valine [periplasm] → ADP [cytosol] + H+ [cytosol] + phosphate [cytosol] + L-valine [cytosol]. L-valine transport via ABC system, periplasmatic, no gene assigned.
- H+ [periplasm] + L-valine [periplasm] ⇌ H+ [cytosol] + L-valine [cytosol]. L-valine reversible transport via proton symport, periplasmatic, no gene assigned.
- Xanthine [extracellular space] ⇌ Xanthine [periplasm]. Xanthine diffusion extracellular to periplasm, no gene assigned.
- H+ [periplasm] + Xanthine [periplasm] → H+ [cytosol] + Xanthine [cytosol]. xanthine transport in via proton symport, periplasmatic, no gene assigned.
- aldehydo-D-xylose [extracellular space] ⇌ aldehydo-D-xylose [periplasm]. aldehydo-D-xylose diffusion extracellular to periplasm, no gene assigned.
- ATP [cytosol] + H2O [cytosol] + aldehydo-D-xylose [periplasm] → ADP [cytosol] + H+ [cytosol] + phosphate [cytosol] + aldehydo-D-xylose [cytosol]. D-xylose transport via ABC system, periplasmatic, no gene assigned.
- aldehydo-D-xylose [periplasm] ⇌ aldehydo-D-xylose [cytosol]. D-Xylose Reversible Transport, periplasmatic, no gene assigned.
- Zinc [extracellular space] ⇌ Zinc [periplasm]. Zinc diffusion extracellular to periplasm, no gene assigned.
- ATP [cytosol] + H2O [cytosol] + Zinc [periplasm] → ADP [cytosol] + H+ [cytosol] + phosphate [cytosol] + Zinc [cytosol]. zinc transport via ABC system, periplasmatic (EC 3.6.3.5), no gene assigned.

Subsystem: Transport, periplasmatic